Cardiolipin Biosynthesis CL(10:0/i-14:0/17:0/22:0) (SMP0181086, PW182778)

Organism: Homo sapiens
Category: Metabolic

Summary:
Cardiolipin (CL) is an important component of the inner mitochondrial membrane where it constitutes about 20% of the total lipid composition. It is essential for the optimal function of numerous enzymes that are involved in mitochondrial energy metabolism (Wikipedia). Cardiolipin biosynthesis occurs mainly in the mitochondria, but there also exists an alternative synthesis route for CDP-diacylglycerol that takes place in the endoplasmic reticulum. This second route may supplement this pathway. All membrane-localized enzymes are coloured dark green in the image. First, dihydroxyacetone phosphate (or glycerone phosphate) from glycolysis is used by the cytosolic enzyme glycerol-3-phosphate dehydrogenase [NAD(+)] to synthesize sn-glycerol 3-phosphate. Second, the mitochondrial outer membrane enzyme glycerol-3-phosphate acyltransferase esterifies an acyl-group to the sn-1 position of sn-glycerol 3-phosphate to form 1-acyl-sn-glycerol 3-phosphate (lysophosphatidic acid or LPA). Third, the enzyme 1-acyl-sn-glycerol-3-phosphate acyltransferase converts LPA into phosphatidic acid (PA or 1,2-diacyl-sn-glycerol 3-phosphate) by esterifying an acyl-group to the sn-2 position of the glycerol backbone. PA is then transferred to the inner mitochondrial membrane to continue cardiolipin synthesis. Fourth, magnesium-dependent phosphatidate cytidylyltransferase catalyzes the conversion of PA into CDP-diacylglycerol. Fifth, CDP-diacylglycerol--glycerol-3-phosphate 3-phosphatidyltransferase synthesizes phosphatidylglycerophosphate (PGP). Sixth, phosphatidylglycerophosphatase and protein-tyrosine phosphatase dephosphorylates PGP to form phosphatidylglycerol (PG). Last, cardiolipin synthase catalyzes the synthesis of cardiolipin by transferring a phosphatidyl group from a second CDP-diacylglycerol to PG. It requires a divalent metal cation cofactor.

References:
PMID 16678169, PMID 21173190, PMID 22409430, PMID 18238778, PMID 16460752, PMID 24549054, PMID 7772607, PMID 14702039, PMID 17974005